Transport, extracellular in Cutibacterium acnes SK187 (part 1 of 3)
Subsystem of AGORA2 Cutibacterium acnes SK187, a genome-scale metabolic model of Cutibacterium acnes SK187, version 2.01. It holds 464 reactions and 117 genes.

1. Transport of D-Glucuronate (in),1-hydroxy S-ibuprofen-glucuronide
   1-hydroxy S-ibuprofen-glucuronide [extracellular space] => 1-hydroxy S-ibuprofen-glucuronide [cytosol]
   Genes: 686659.3.51_58.peg

2. beta-glucuronidase reaction product export,1-hydroxy S-ibuprofen
   1-hydroxy S-ibuprofen [cytosol] => 1-hydroxy S-ibuprofen [extracellular space]

3. transport of D-Glucuronate 1-OH-midazolam-glucuronide
   1-OH-midazolam-glucuronide [extracellular space] => 1-OH-midazolam-glucuronide [cytosol]
   Genes: 686659.3.51_58.peg

4. beta-glucuronidase reaction product export 1-OH-midazolam
   1-OH-midazolam [cytosol] => 1-OH-midazolam [extracellular space]

5. 2-Demethylmenaquinone 8 uptake via ABC transporter
   2-Demethylmenaquinone 8 [extracellular space] + ATP [cytosol] + H2O [cytosol] => 2-Demethylmenaquinone 8 [cytosol] + ADP [cytosol] + H+ [cytosol] + phosphate [cytosol]

6. transport of D-Glucuronate 2-hydroxy-atorvastatin-acyl-glucuronide
   2-hydroxy-atorvastatin-acyl-glucuronide [extracellular space] => 2-hydroxy-atorvastatin-acyl-glucuronide [cytosol]
   Genes: 686659.3.51_58.peg

7. beta-glucuronidase reaction product export 2-hydroxy-atorvastatin-acid / ortho-hydroxy-atorvastatin acid
   2-hydroxy-atorvastatin-acid / ortho-hydroxy-atorvastatin acid [cytosol] => 2-hydroxy-atorvastatin-acid / ortho-hydroxy-atorvastatin acid [extracellular space]

8. transport of D-Glucuronate 2-hydroxy-atorvastatin-lactone-glucuronide
   2-hydroxy-atorvastatin-lactone-glucuronide [extracellular space] => 2-hydroxy-atorvastatin-lactone-glucuronide [cytosol]
   Genes: 686659.3.51_58.peg

9. beta-glucuronidase reaction product export 2-hydroxy-atorvastatin-lactone / ortho-hydroxy-atorvastatin lactone
   2-hydroxy-atorvastatin-lactone / ortho-hydroxy-atorvastatin lactone [cytosol] => 2-hydroxy-atorvastatin-lactone / ortho-hydroxy-atorvastatin lactone [extracellular space]

10. Transport of D-Glucuronate (in),2-hydroxy S-ibuprofen-glucuronide
   2-hydroxy S-ibuprofen-glucuronide [extracellular space] => 2-hydroxy S-ibuprofen-glucuronide [cytosol]
   Genes: 686659.3.51_58.peg

11. beta-glucuronidase reaction product export,2-hydroxy-S-ibuprofen
   2-hydroxy-S-ibuprofen [cytosol] => 2-hydroxy-S-ibuprofen [extracellular space]

12. transport of D-Glucuronate 2-Hydroxy Carbamazepine Glucuronide
   2-Hydroxy Carbamazepine Glucuronide [extracellular space] => 2-Hydroxy Carbamazepine Glucuronide [cytosol]
   Genes: 686659.3.51_58.peg

13. beta-glucuronidase reaction product export 2-Hydroxycarbamazepine
   2-Hydroxycarbamazepine [cytosol] => 2-Hydroxycarbamazepine [extracellular space]

14. transport of D-Glucuronate 2-Hydroxymetronidazole Glucuronide
   2-Hydroxymetronidazole Glucuronide [extracellular space] => 2-Hydroxymetronidazole Glucuronide [cytosol]
   Genes: 686659.3.51_58.peg

15. beta-glucuronidase reaction product export 2-Hydroxymetronidazole
   2-Hydroxymetronidazole [cytosol] => 2-Hydroxymetronidazole [extracellular space]

16. Transport of D-Glucuronate (in),3-hydroxy S-ibuprofen-glucuronide
   3-hydroxy S-ibuprofen-glucuronide [extracellular space] => 3-hydroxy S-ibuprofen-glucuronide [cytosol]
   Genes: 686659.3.51_58.peg

17. beta-glucuronidase reaction product export,3-hydroxy S-ibuprofen
   3-hydroxy S-ibuprofen [cytosol] => 3-hydroxy S-ibuprofen [extracellular space]

18. beta-glucuronidase reaction product export 3-methoxy-acetaminophen
   3-methoxy-acetaminophen [cytosol] => 3-methoxy-acetaminophen [extracellular space]

19. transport of D-Glucuronate 3-Hydroxy Carbamazepine Glucuronide
   3-Hydroxy Carbamazepine Glucuronide [extracellular space] => 3-Hydroxy Carbamazepine Glucuronide [cytosol]
   Genes: 686659.3.51_58.peg

20. beta-glucuronidase reaction product export 3-Hydroxycarbamazepine
   3-Hydroxycarbamazepine [cytosol] => 3-Hydroxycarbamazepine [extracellular space]

21. transport of D-Glucuronate 3-Hydroxydesloratadine Glucuronide
   3-Hydroxydesloratadine Glucuronide [extracellular space] => 3-Hydroxydesloratadine Glucuronide [cytosol]
   Genes: 686659.3.51_58.peg

22. beta-glucuronidase reaction product export 3-Hydroxydesloratadine
   3-Hydroxydesloratadine [cytosol] => 3-Hydroxydesloratadine [extracellular space]

23. transport of D-Glucuronate 3-Hydroxy N-Desethylamiodarone Glucuronide (3-Hydroxy_MDEA_Glc) (M15)
   3-Hydroxy N-Desethylamiodarone Glucuronide (3-Hydroxy_MDEA_Glc) (M15) [extracellular space] => 3-Hydroxy N-Desethylamiodarone Glucuronide (3-Hydroxy_MDEA_Glc) (M15) [cytosol]
   Genes: 686659.3.51_58.peg

24. beta-glucuronidase reaction product export 3-Hydroxy N-Desethylamiodarone (3-Hydroxy_MDEA) (M8)
   3-Hydroxy N-Desethylamiodarone (3-Hydroxy_MDEA) (M8) [cytosol] => 3-Hydroxy N-Desethylamiodarone (3-Hydroxy_MDEA) (M8) [extracellular space]

25. transport of D-Glucuronate 3-Hydroxymorphinan O-Glucuronide
   3-Hydroxymorphinan O-Glucuronide [extracellular space] => 3-Hydroxymorphinan O-Glucuronide [cytosol]
   Genes: 686659.3.51_58.peg

26. beta-glucuronidase reaction product export 3-Hydroxymorphinan
   3-Hydroxymorphinan [cytosol] => 3-Hydroxymorphinan [extracellular space]

27. transport of D-Glucuronate 4-Dehydroxytempol 1-O-Glucuronide
   4-Dehydroxytempol 1-O-Glucuronide [extracellular space] => 4-Dehydroxytempol 1-O-Glucuronide [cytosol]
   Genes: 686659.3.51_58.peg

28. beta-glucuronidase reaction product export 4-Dehydroxytempol
   4-Dehydroxytempol [cytosol] => 4-Dehydroxytempol [extracellular space]

29. transport of D-Glucuronate 4-OH-midazolam-glucuronide
   4-OH-midazolam-glucuronide [extracellular space] => 4-OH-midazolam-glucuronide [cytosol]
   Genes: 686659.3.51_58.peg

30. beta-glucuronidase reaction product export 4-OH-midazolam
   4-OH-midazolam [cytosol] => 4-OH-midazolam [extracellular space]

31. transport of D-Glucuronate 4-Hydroxydiclofenac Glucuronide
   4-Hydroxydiclofenac Glucuronide [extracellular space] => 4-Hydroxydiclofenac Glucuronide [cytosol]
   Genes: 686659.3.51_58.peg

32. beta-glucuronidase reaction product export 4-Hydroxydiclofenac
   4-Hydroxydiclofenac [cytosol] => 4-Hydroxydiclofenac [extracellular space]

33. transport of D-Glucuronate 4-Hydroxybenzyl Ketoprofen Glucuronide
   4-Hydroxybenzyl Ketoprofen Glucuronide [extracellular space] => 4-Hydroxybenzyl Ketoprofen Glucuronide [cytosol]
   Genes: 686659.3.51_58.peg

34. beta-glucuronidase reaction product export 4-Hydroxybenzyl Ketoprofen
   4-Hydroxybenzyl Ketoprofen [cytosol] => 4-Hydroxybenzyl Ketoprofen [extracellular space]

35. transport of D-Glucuronate 4-Hydroxy Levamisole Glucuronide
   4-Hydroxy Levamisole Glucuronide [extracellular space] => 4-Hydroxy Levamisole Glucuronide [cytosol]
   Genes: 686659.3.51_58.peg

36. beta-glucuronidase reaction product export 4-Hydroxy Levamisole (M1)
   4-Hydroxy Levamisole (M1) [cytosol] => 4-Hydroxy Levamisole (M1) [extracellular space]

37. transport of D-Glucuronate 4-Hydroxymethamphetamine Glucuronide
   4-Hydroxymethamphetamine Glucuronide [extracellular space] => 4-Hydroxymethamphetamine Glucuronide [cytosol]
   Genes: 686659.3.51_58.peg

38. beta-glucuronidase reaction product export 4-Hydroxymethamphetamine
   4-Hydroxymethamphetamine [cytosol] => 4-Hydroxymethamphetamine [extracellular space]

39. transport of D-Glucuronate 4-Hydroxypropranolol Glucuronide
   4-Hydroxypropranolol Glucuronide [extracellular space] => 4-Hydroxypropranolol Glucuronide [cytosol]
   Genes: 686659.3.51_58.peg

40. beta-glucuronidase reaction product export 4-Hydroxypropanolol
   4-Hydroxypropanolol [cytosol] => 4-Hydroxypropanolol [extracellular space]

41. transport of D-Glucuronate 4-Hydroxy Triazolam Glucuronide
   4-Hydroxy Triazolam Glucuronide [extracellular space] => 4-Hydroxy Triazolam Glucuronide [cytosol]
   Genes: 686659.3.51_58.peg

42. beta-glucuronidase reaction product export 4-Hydroxytriazolam
   4-Hydroxytriazolam [cytosol] => 4-Hydroxytriazolam [extracellular space]

43. transport of D-Glucuronate 4-Hydroxyvoriconazole Glucuronide
   4-Hydroxyvoriconazole Glucuronide [extracellular space] => 4-Hydroxyvoriconazole Glucuronide [cytosol]
   Genes: 686659.3.51_58.peg

44. beta-glucuronidase reaction product export 4-Hydroxyvoriconazole
   4-Hydroxyvoriconazole [cytosol] => 4-Hydroxyvoriconazole [extracellular space]

45. transport of D-Glucuronate 5-hydroxy-fluvastatin-glucuronide
   5-hydroxy-fluvastatin-glucuronide [extracellular space] => 5-hydroxy-fluvastatin-glucuronide [cytosol]
   Genes: 686659.3.51_58.peg

46. beta-glucuronidase reaction product export 5-hydroxy-fluvastatin
   5-hydroxy-fluvastatin [cytosol] => 5-hydroxy-fluvastatin [extracellular space]

47. transport of D-Glucuronate 5-Hydroxy-Sulfapyridine-O-Glucuronide
   5-Hydroxy-Sulfapyridine-O-Glucuronide [extracellular space] => 5-Hydroxy-Sulfapyridine-O-Glucuronide [cytosol]
   Genes: 686659.3.51_58.peg

48. beta-glucuronidase reaction product export 5-Hydroxy-Sulfapyridine
   5-Hydroxy-Sulfapyridine [cytosol] => 5-Hydroxy-Sulfapyridine [extracellular space]

49. transport of D-Glucuronate 6-beta-OH-gliclazide-glucuronide
   6-beta-OH-gliclazide-glucuronide [extracellular space] => 6-beta-OH-gliclazide-glucuronide [cytosol]
   Genes: 686659.3.51_58.peg

50. beta-glucuronidase reaction product export 6-beta-OH-gliclazide
   6-beta-OH-gliclazide [cytosol] => 6-beta-OH-gliclazide [extracellular space]

51. transport of D-Glucuronate 6-hydroxy-fluvastatin-glucuronide
   6-hydroxy-fluvastatin-glucuronide [extracellular space] => 6-hydroxy-fluvastatin-glucuronide [cytosol]
   Genes: 686659.3.51_58.peg

52. beta-glucuronidase reaction product export 6-hydroxy-fluvastatin
   6-hydroxy-fluvastatin [cytosol] => 6-hydroxy-fluvastatin [extracellular space]

53. Transport of D-Glucuronate (in),7-beta-OH-gliclazide-glucuronide
   7-beta-OH-gliclazide-glucuronide [extracellular space] => 7-beta-OH-gliclazide-glucuronide [cytosol]
   Genes: 686659.3.51_58.peg

54. beta-glucuronidase reaction product export,7-beta-OH-gliclazide
   7-beta-OH-gliclazide [cytosol] => 7-beta-OH-gliclazide [extracellular space]

55. transport of D-Glucuronate 7-hydroxy-Efavirenz Glucuronide
   7-hydroxy-Efavirenz Glucuronide [extracellular space] => 7-hydroxy-Efavirenz Glucuronide [cytosol]
   Genes: 686659.3.51_58.peg

56. beta-glucuronidase reaction product export 7-hydroxy-Efavirenz
   7-hydroxy-Efavirenz [cytosol] => 7-hydroxy-Efavirenz [extracellular space]

57. transport of D-Glucuronate 8 14-Dihydroxyefavirenz Glucuronide
   8,14-Dihydroxyefavirenz Glucuronide [extracellular space] => 8,14-Dihydroxyefavirenz Glucuronide [cytosol]
   Genes: 686659.3.51_58.peg

58. beta-glucuronidase reaction product export 8 14-Dihydroxyefavirenz
   8,14-Dihydroxyefavirenz [cytosol] => 8,14-Dihydroxyefavirenz [extracellular space]

59. transport of D-Glucuronate 8-hydroxy-Efavirenz Glucuronide
   8-hydroxy-Efavirenz Glucuronide [extracellular space] => 8-hydroxy-Efavirenz Glucuronide [cytosol]
   Genes: 686659.3.51_58.peg

60. beta-glucuronidase reaction product export 8-hydroxy-Efavirenz
   8-hydroxy-Efavirenz [cytosol] => 8-hydroxy-Efavirenz [extracellular space]

61. N-Acetyl-D-glucosamine transport via PEP:Pyr PTS, EC 2.7.1.69
   N-acetyl-D-glucosamine [extracellular space] + Phosphoenolpyruvate [cytosol] => N-acetyl-D-glucosamine 6-phosphate(2-) [cytosol] + Pyruvate [cytosol]
   Genes: (HMPREF1034_RS08950 or HMPREF1034_RS01860) and unknown gene and (HMPREF1034_RS01860 or HMPREF1034_RS08950) and HMPREF1034_RS08720

62. transport of D-Glucuronate Acetaminophen glucuronide
   Acetaminophen glucuronide [extracellular space] => Acetaminophen glucuronide [cytosol]
   Genes: 686659.3.51_58.peg

63. transport of D-Glucuronate Acetaminophen Glucuronide
   Acetaminophen Glucuronide [extracellular space] => Acetaminophen Glucuronide [cytosol]
   Genes: 686659.3.51_58.peg

64. beta-glucuronidase reaction product export Acetaminophen
   acetaminophen/ paracetamol [cytosol] => acetaminophen/ paracetamol [extracellular space]

65. R acetoin diffusion
   (R)-Acetoin [extracellular space] <=> (R)-Acetoin [cytosol]

66. transport of D-Glucuronate Acetyl 4-Aminobenzoylglycine Glucuronide
   Acetyl 4-Aminobenzoylglycine Glucuronide [extracellular space] => Acetyl 4-Aminobenzoylglycine Glucuronide [cytosol]
   Genes: 686659.3.51_58.peg

67. beta-glucuronidase reaction product export Acetyl 4-Aminobenzoylglycine
   Acetyl 4-Aminobenzoylglycine [cytosol] => Acetyl 4-Aminobenzoylglycine [extracellular space]

68. acetate transporter
   Acetate [extracellular space] <=> Acetate [cytosol]

69. Adenosylcobalamin transport via ABC system
   Adenosylcobalamin [extracellular space] + ATP [cytosol] + H2O [cytosol] => Adenosylcobalamin [cytosol] + ADP [cytosol] + H+ [cytosol] + phosphate [cytosol]
   Genes: 686659.3.168_54.peg or 686659.3.169_56.peg or 686659.3.170_55.peg or 686659.3.171_55.peg or 686659.3.380_56.peg

70. L-alanyl-L-aspartate transport via ABC system
   L-alanyl-L-aspartate [extracellular space] + ATP [cytosol] + H2O [cytosol] => ADP [cytosol] + L-alanyl-L-aspartate [cytosol] + H+ [cytosol] + phosphate [cytosol]
   Genes: HMPREF1034_RS02265 or (HMPREF1034_RS02270 or HMPREF1034_RS04770) or HMPREF1034_RS00310 or HMPREF1034_RS02285

71. L-alanyl-L-glutamine transport via ABC system
   L-alanyl-L-glutamine [extracellular space] + ATP [cytosol] + H2O [cytosol] => ADP [cytosol] + L-alanyl-L-glutamine [cytosol] + H+ [cytosol] + phosphate [cytosol]
   Genes: HMPREF1034_RS02265 or (HMPREF1034_RS04770 or HMPREF1034_RS02270) or HMPREF1034_RS00310 or HMPREF1034_RS02285

72. L-alanyl-L-glutamate transport via ABC system
   L-alanyl-L-glutamate [extracellular space] + ATP [cytosol] + H2O [cytosol] => ADP [cytosol] + L-alanyl-L-glutamate [cytosol] + H+ [cytosol] + phosphate [cytosol]
   Genes: HMPREF1034_RS02265 or (HMPREF1034_RS02270 or HMPREF1034_RS04770) or HMPREF1034_RS00310 or HMPREF1034_RS02285

73. L-alanylglycine transport via ABC system
   L-alanylglycine [extracellular space] + ATP [cytosol] + H2O [cytosol] => ADP [cytosol] + L-alanylglycine [cytosol] + H+ [cytosol] + phosphate [cytosol]
   Genes: HMPREF1034_RS02265 or (HMPREF1034_RS02270 or HMPREF1034_RS04770) or HMPREF1034_RS00310 or HMPREF1034_RS02285

74. L-alanyl-L-histidine transport via ABC system
   L-alanyl-L-histidine [extracellular space] + ATP [cytosol] + H2O [cytosol] => ADP [cytosol] + L-alanyl-L-histidine [cytosol] + H+ [cytosol] + phosphate [cytosol]
   Genes: HMPREF1034_RS02265 or (HMPREF1034_RS02270 or HMPREF1034_RS04770) or HMPREF1034_RS00310 or HMPREF1034_RS02285

75. L-alanyl-L-leucine transport via ABC system
   L-alanyl-L-leucine [extracellular space] + ATP [cytosol] + H2O [cytosol] => ADP [cytosol] + L-alanyl-L-leucine [cytosol] + H+ [cytosol] + phosphate [cytosol]
   Genes: HMPREF1034_RS02265 or (HMPREF1034_RS02270 or HMPREF1034_RS04770) or HMPREF1034_RS00310 or HMPREF1034_RS02285

76. Transport of Alanine via Pat4
   L-alanine [extracellular space] <=> L-alanine [cytosol]
   Genes: 686659.3.9.peg or 686659.3.10.peg or 686659.3.664.peg or 686659.3.1960.peg

77. L-alanyl-L-threonine transport via ABC system
   L-alanyl-L-threonine [extracellular space] + ATP [cytosol] + H2O [cytosol] => ADP [cytosol] + L-alanyl-L-threonine [cytosol] + H+ [cytosol] + phosphate [cytosol]
   Genes: HMPREF1034_RS02265 or (HMPREF1034_RS02270 or HMPREF1034_RS04770) or HMPREF1034_RS00310 or HMPREF1034_RS02285

78. L-alanine transport in via proton symport
   L-alanine [extracellular space] + H+ [extracellular space] => L-alanine [cytosol] + H+ [cytosol]
   Genes: HMPREF1034_RS06890

79. Allatoin transport in via proton symport
   Allantoin [extracellular space] + H+ [extracellular space] <=> Allantoin [cytosol] + H+ [cytosol]
   Genes: HMPREF1034_RS02730

80. transport of D-Glucuronate 4-Hydroxyalprazolam Glucuronide
   4-Hydroxyalprazolam Glucuronide [extracellular space] => 4-Hydroxyalprazolam Glucuronide [cytosol]
   Genes: 686659.3.51_58.peg

81. beta-glucuronidase reaction product export 4-Hydroxyalprazolam
   4-Hydroxyalprazolam [cytosol] => 4-Hydroxyalprazolam [extracellular space]

82. transport of D-Glucuronate Alpha-Hydroxyalprazolam Glucuronide
   Alpha-Hydroxyalprazolam Glucuronide [extracellular space] => Alpha-Hydroxyalprazolam Glucuronide [cytosol]
   Genes: 686659.3.51_58.peg

83. beta-glucuronidase reaction product export Alpha-Hydroxyalprazolam
   Alpha-Hydroxyalprazolam [cytosol] => Alpha-Hydroxyalprazolam [extracellular space]

84. transport of D-Glucuronate Desmethylalfentanil Glucuronide (AM14 Glucuronide)
   Desmethylalfentanil Glucuronide (AM14 Glucuronide) [extracellular space] => Desmethylalfentanil Glucuronide (AM14 Glucuronide) [cytosol]
   Genes: 686659.3.51_58.peg

85. beta-glucuronidase reaction product export Desmethylalfentanil (AM14)
   Desmethylalfentanil (AM14) [cytosol] => Desmethylalfentanil (AM14) [extracellular space]

86. beta-glucuronidase reaction product export AM1c (cyclosporine)
   AM1c (cyclosporine) [cytosol] => AM1c (cyclosporine) [extracellular space]

87. transport of D-Glucuronate AM1c-glucuronide (cyclosporine)
   AM1c-glucuronide (cyclosporine) [extracellular space] => AM1c-glucuronide (cyclosporine) [cytosol]
   Genes: 686659.3.51_58.peg

88. transport of D-Glucuronate N-(4-Hydroxyphenyl)Propanamide Glucuronide (AM5 Glucuronide)
   N-(4-Hydroxyphenyl)Propanamide Glucuronide (AM5 Glucuronide) [extracellular space] => N-(4-Hydroxyphenyl)Propanamide Glucuronide (AM5 Glucuronide) [cytosol]
   Genes: 686659.3.51_58.peg

89. beta-glucuronidase reaction product export N-(4-Hydroxyphenyl)Propanamide (AM5)
   N-(4-Hydroxyphenyl)Propanamide (AM5) [cytosol] => N-(4-Hydroxyphenyl)Propanamide (AM5) [extracellular space]

90. transport of D-Glucuronate Desmethylnoralfentanil Glucuronide (AM6 Glucuronide)
   Desmethylnoralfentanil Glucuronide (AM6 Glucuronide) [extracellular space] => Desmethylnoralfentanil Glucuronide (AM6 Glucuronide) [cytosol]
   Genes: 686659.3.51_58.peg

91. beta-glucuronidase reaction product export Desmethylnoralfentanil (AM6)
   Desmethylnoralfentanil (AM6) [cytosol] => Desmethylnoralfentanil (AM6) [extracellular space]

92. transport of D-Glucuronate Carboxylamiodarone Glucuronide (M19)
   Carboxylamiodarone Glucuronide (M19) [extracellular space] => Carboxylamiodarone Glucuronide (M19) [cytosol]
   Genes: 686659.3.51_58.peg

93. beta-glucuronidase reaction product export Carboxylamiodarone (M12)
   Carboxylamiodarone (M12) [cytosol] => Carboxylamiodarone (M12) [extracellular space]

94. transport of D-Glucuronate Amiodarone Glucuronide (M16)
   Amiodarone Glucuronide (M16) [extracellular space] => Amiodarone Glucuronide (M16) [cytosol]
   Genes: 686659.3.51_58.peg

95. beta-glucuronidase reaction product export Amiodarone
   Amiodarone [cytosol] => Amiodarone [extracellular space]

96. transport of D-Glucuronate Amantadine M6 Glucuronide
   Amantadine M6 Glucuronide [extracellular space] => Amantadine M6 Glucuronide [cytosol]
   Genes: 686659.3.51_58.peg

97. beta-glucuronidase reaction product export Oxidation Product Of M3 M6
   Oxidation Product Of M3 M6 [cytosol] => Oxidation Product Of M3 M6 [extracellular space]

98. transport of D-Glucuronate 4-Aminobenzoylglycine Glucuronide
   4-Aminobenzoylglycine Glucuronide [extracellular space] => 4-Aminobenzoylglycine Glucuronide [cytosol]
   Genes: 686659.3.51_58.peg

99. beta-glucuronidase reaction product export 4-Aminobenzoylglycine
   4-Aminobenzoylglycine [cytosol] => 4-Aminobenzoylglycine [extracellular space]

100. arbutin transport via PEP:Pyr PTS
   Arbutin [extracellular space] + Phosphoenolpyruvate [cytosol] => Arbutin 6-phosphate [cytosol] + Pyruvate [cytosol]
   Genes: HMPREF1034_RS05545 and HMPREF1034_RS05545 and HMPREF1034_RS08720 and HMPREF1034_RS05545 and unknown gene

101. L-arabinose transport via ABC system
   D-Arabinose [extracellular space] + ATP [cytosol] + H2O [cytosol] => ADP [cytosol] + D-Arabinose [cytosol] + H+ [cytosol] + phosphate [cytosol]

102. L-asparagine reversible transport via proton symport
   L-asparagine [extracellular space] + H+ [extracellular space] <=> L-asparagine [cytosol] + H+ [cytosol]

103. beta-glucuronidase reaction product export atorvastatin-acid
   atorvastatin-acid [cytosol] => atorvastatin-acid [extracellular space]

104. transport of D-Glucuronate atorvastatin-acyl-glucuronide / G2
   atorvastatin-acyl-glucuronide / G2 [extracellular space] => atorvastatin-acyl-glucuronide / G2 [cytosol]
   Genes: 686659.3.51_58.peg

105. transport of D-Glucuronate atorvastatin-ether-glucuronide -G1
   atorvastatin-ether-glucuronide -G1 [extracellular space] => atorvastatin-ether-glucuronide -G1 [cytosol]
   Genes: 686659.3.51_58.peg

106. transport of D-Glucuronate atorvastatin-lactone-ether-glucuronide / G3
   atorvastatin-lactone-ether-glucuronide / G3 [extracellular space] => atorvastatin-lactone-ether-glucuronide / G3 [cytosol]
   Genes: 686659.3.51_58.peg

107. beta-glucuronidase reaction product export atorvastatin-lactone
   atorvastatin-lactone [cytosol] => atorvastatin-lactone [extracellular space]

108. transport of D-Glucuronate Bis-(P-Hydroxy-Phenyl)-Pyridyl-2-Methane Glucuronide
   Bis-(P-Hydroxy-Phenyl)-Pyridyl-2-Methane Glucuronide [extracellular space] => Bis-(P-Hydroxy-Phenyl)-Pyridyl-2-Methane Glucuronide [cytosol]
   Genes: 686659.3.51_58.peg

109. beta-glucuronidase reaction product export (Bis-(P-Hydroxyphenyl)-Pyridyl-2-Methane
   (Bis-(P-Hydroxyphenyl)-Pyridyl-2-Methane [cytosol] => (Bis-(P-Hydroxyphenyl)-Pyridyl-2-Methane [extracellular space]

110. beta-glucuronidase reaction product export BILR 355
   BILR 355 [cytosol] => BILR 355 [extracellular space]

111. transport of D-Glucuronate BILR M10
   BILR M10 [extracellular space] => BILR M10 [cytosol]
   Genes: 686659.3.51_58.peg

112. transport of D-Glucuronate BILR M12
   BILR M12 [extracellular space] => BILR M12 [cytosol]
   Genes: 686659.3.51_58.peg

113. beta-glucuronidase reaction product export BILR M14
   BILR M14 [cytosol] => BILR M14 [extracellular space]

114. transport of D-Glucuronate BILR M15
   BILR M15 [extracellular space] => BILR M15 [cytosol]
   Genes: 686659.3.51_58.peg

115. transport of D-Glucuronate BILR M16
   BILR M16 [extracellular space] => BILR M16 [cytosol]
   Genes: 686659.3.51_58.peg

116. beta-glucuronidase reaction product export BILR M7
   BILR M7 [cytosol] => BILR M7 [extracellular space]

117. transport of D-Glucuronate Bosentan Glucuronide
   Bosentan Glucuronide [extracellular space] => Bosentan Glucuronide [cytosol]
   Genes: 686659.3.51_58.peg

118. beta-glucuronidase reaction product export Bosentan
   Bosentan [cytosol] => Bosentan [extracellular space]

119. Biotin transport via ABC system
   ATP [cytosol] + Biotin [extracellular space] + H2O [cytosol] => ADP [cytosol] + Biotin [cytosol] + H+ [cytosol] + phosphate [cytosol]
   Genes: 686659.3.1325_17.peg or 686659.3.1326_18.peg or 686659.3.1327_16.peg

120. transport of D-Glucuronate Benzoic acid glucuronide
   Benzoic Acid Glucuronide [extracellular space] => Benzoic Acid Glucuronide [cytosol]
   Genes: 686659.3.51_58.peg

121. beta-glucuronidase reaction product export Benzoate
   benzoate [cytosol] => benzoate [extracellular space]

122. Transport of D-Glucuronate (in),S-carboxy ibuprofen glucuronide
   S-carboxy ibuprofen glucuronide [extracellular space] => S-carboxy ibuprofen glucuronide [cytosol]
   Genes: 686659.3.51_58.peg

123. beta-glucuronidase reaction product export,S-carboxy ibuprofen
   S-carboxy ibuprofen [cytosol] => S-carboxy ibuprofen [extracellular space]

124. Calcium transport via proton antiport, irreversible
   calcium(2+) [extracellular space] + H+ [cytosol] => calcium(2+) [cytosol] + H+ [extracellular space]

125. Cob(1)alamin transport via ABC system, EC 3.6.3.33
   ATP [cytosol] + Cob(I)alamin [extracellular space] + H2O [cytosol] => ADP [cytosol] + Cob(I)alamin [cytosol] + H+ [cytosol] + phosphate [cytosol]
   Genes: HMPREF1034_RS09785 and unknown gene and HMPREF1034_RS09790 and unknown gene

126. Cob(II)alamin transport via ABC system
   ATP [cytosol] + Cob(II)alamin [extracellular space] + H2O [cytosol] => ADP [cytosol] + Cob(II)alamin [cytosol] + H+ [cytosol] + phosphate [cytosol]
   Genes: unknown gene and HMPREF1034_RS09790 and HMPREF1034_RS09785

127. transport of D-Glucuronate Carbamazepine Glucuronide
   Carbamazepine Glucuronide [extracellular space] => Carbamazepine Glucuronide [cytosol]
   Genes: 686659.3.51_58.peg

128. beta-glucuronidase reaction product export Carbamazepine
   Carbamazepine [cytosol] => Carbamazepine [extracellular space]

129. cadmium transport out via ABC system, EC 3.6.3.3, 3.6.3.46
   ATP [cytosol] + Cadmium [cytosol] + H2O [cytosol] => ADP [cytosol] + Cadmium [extracellular space] + H+ [cytosol] + phosphate [cytosol]
   Genes: HMPREF1034_RS01795 or HMPREF1034_RS02890

130. cadmium transport out via antiport, reversible
   Cadmium [cytosol] + H+ [extracellular space] + potassium [extracellular space] <=> Cadmium [extracellular space] + H+ [cytosol] + potassium [cytosol]
   Genes: HMPREF1034_RS04970

131. potassium transport via uniport reversible (facilitated diffusion)
   potassium [extracellular space] <=> potassium [cytosol]

132. potassium proton antiporter irreversible
   H+ [extracellular space] + potassium [cytosol] => H+ [cytosol] + potassium [extracellular space]
   Genes: HMPREF1034_RS05805 or HMPREF1034_RS05800

133. H+/K+ Gastric/Non-Gastric P-ATPase And ABC ATPase, EC 3.6.3.10, 3.6.3.12
   ATP [cytosol] + H2O [cytosol] + potassium [extracellular space] => ADP [cytosol] + H+ [extracellular space] + potassium [cytosol] + phosphate [cytosol]
   Genes: HMPREF1034_RS09750 or HMPREF1034_RS09755 or HMPREF1034_RS09745

134. Zinc transport out via antiport
   H+ [extracellular space] + potassium [extracellular space] + Zinc [cytosol] <=> H+ [cytosol] + potassium [cytosol] + Zinc [extracellular space]
   Genes: HMPREF1034_RS04970

135. zinc transport via ABC system, EC 3.6.3.5
   ATP [cytosol] + H2O [cytosol] + Zinc [extracellular space] => ADP [cytosol] + H+ [cytosol] + phosphate [cytosol] + Zinc [cytosol]
   Genes: (HMPREF1034_RS03285 or HMPREF1034_RS00520) and (HMPREF1034_RS00510 or HMPREF1034_RS03310) and HMPREF1034_RS03300

136. transport of D-Glucuronate CD6168 Glucuronide
   CD6168 Glucuronide [extracellular space] => CD6168 Glucuronide [cytosol]
   Genes: 686659.3.51_58.peg

137. beta-glucuronidase reaction product export CD6168
   CD6168 [cytosol] => CD6168 [extracellular space]

138. cellobiose transport via PEPPyr PTS
   cellobiose [extracellular space] + Phosphoenolpyruvate [cytosol] => 6-Phospho-beta-D-glucosyl-(1,4)-D-glucose [cytosol] + Pyruvate [cytosol]
   Genes: HMPREF1034_RS05370 and HMPREF1034_RS05375

139. L-cysteinylglycine transport via ABC system
   ATP [cytosol] + L-cysteinylglycine [extracellular space] + H2O [cytosol] => ADP [cytosol] + L-cysteinylglycine [cytosol] + H+ [cytosol] + phosphate [cytosol]
   Genes: HMPREF1034_RS02265 or (HMPREF1034_RS02270 or HMPREF1034_RS04770) or HMPREF1034_RS00310 or HMPREF1034_RS02285

140. transport of D-Glucuronate Chloramphenicol 3-Glucuronide
   Chloramphenicol 3-Glucuronide [extracellular space] => Chloramphenicol 3-Glucuronide [cytosol]
   Genes: 686659.3.51_58.peg

141. beta-glucuronidase reaction product export Chloramphenicol
   Chloramphenicol [cytosol] => Chloramphenicol [extracellular space]

142. transport of D-Glucuronate Carboxycelecoxib Glucuronide
   Carboxycelecoxib Glucuronide [extracellular space] => Carboxycelecoxib Glucuronide [cytosol]
   Genes: 686659.3.51_58.peg

143. beta-glucuronidase reaction product export Carboxycelecoxib
   Carboxycelecoxib [cytosol] => Carboxycelecoxib [extracellular space]

144. transport of D-Glucuronate Celecoxib Glucuronide
   Celecoxib Glucuronide [extracellular space] => Celecoxib Glucuronide [cytosol]
   Genes: 686659.3.51_58.peg

145. beta-glucuronidase reaction product export Celecoxib
   Celecoxib [cytosol] => Celecoxib [extracellular space]

146. beta-glucuronidase reaction product export Clopidogrel Carboxylic Acid
   Clopidogrel Carboxylic Acid [cytosol] => Clopidogrel Carboxylic Acid [extracellular space]

147. transport of D-Glucuronate Clopidogrel Acyl-Beta-D-Glucuronide
   Clopidogrel Acyl-Beta-D-Glucuronide [extracellular space] => Clopidogrel Acyl-Beta-D-Glucuronide [cytosol]
   Genes: 686659.3.51_58.peg

148. CO2 Transporter via Diffusion
   CO2 [extracellular space] <=> CO2 [cytosol]

149. cobalt transport in/out via permease (no H+)
   Co2+ [cytosol] <=> Co2+ [extracellular space]
   Genes: HMPREF1034_RS07150

150. beta-glucuronidase reaction product export cerivastatin-M1
   cerivastatin-M1 [cytosol] => cerivastatin-M1 [extracellular space]

151. beta-glucuronidase reaction product export cerivastatin-M23
   cerivastatin-M23 [cytosol] => cerivastatin-M23 [extracellular space]

152. cytosine transport inout via proton symporter
   cytosine [extracellular space] + H+ [extracellular space] <=> cytosine [cytosol] + H+ [cytosol]
   Genes: (WP_032505145.1 and unknown gene) or HMPREF1034_RS02730

153. transport of D-Glucuronate cerivastatin-M1-glucuronide
   cerivastatin-M1-glucuronide [extracellular space] => cerivastatin-M1-glucuronide [cytosol]
   Genes: 686659.3.51_58.peg

154. transport of D-Glucuronate cerivastatin-M23-glucuronide
   cerivastatin-M23-glucuronide [extracellular space] => cerivastatin-M23-glucuronide [cytosol]
   Genes: 686659.3.51_58.peg